One subsystem of ecoli_k12 (kshitijtandon/fisabio-gapseq-workshop), a genome-scale metabolic model of an organism or community that the file does not name: 19 reactions and 5 genes.

1. Succinyl-CoA:acetyl-CoA C-acyltransferase, EC 2.3.1.16
   CoA + 3-Oxoadipyl-CoA -> Acetyl-CoA + Succinyl-CoA  (cytosol)
   Genes: NP_415915.1 or NP_416728.1 or NP_416844.1 or NP_417321.2 or YP_026272.1
   KEGG R00829; MetaNetX MNXR94967

2. acetyl-CoA:propanoyl-CoA 2-C-acetyltransferase, EC 2.3.1.16
   Acetyl-CoA + Propionyl-CoA <-> CoA + 2-Methylacetoacetyl-CoA  (cytosol)
   Genes: NP_415915.1 or NP_416728.1 or NP_416844.1 or NP_417321.2 or YP_026272.1
   KEGG R00927; MetaNetX MNXR95195

3. butanoyl-CoA:acetyl-CoA C-butanoyltransferase, EC 2.3.1.16, 2.3.1.9
   Acetyl-CoA + Butyryl-CoA <-> CoA + 3-Oxohexanoyl-CoA  (cytosol)
   Genes: NP_415915.1 or NP_416728.1 or NP_416844.1 or NP_417321.2 or YP_026272.1
   KEGG R01177; MetaNetX MNXR95196

4. Octanoyl-CoA:acetyl-CoA C-acyltransferase, EC 2.3.1.16
   Acetyl-CoA + Octanoyl-CoA <-> CoA + 3-Oxodecanoyl-CoA  (cytosol)
   Genes: NP_415915.1 or NP_416728.1 or NP_416844.1 or NP_417321.2 or YP_026272.1
   KEGG R03778; MetaNetX MNXR95198

5. myristoyl-CoA:acetylCoA C-myristoyltransferase, EC 2.3.1.16
   Acetyl-CoA + Myristoyl-CoA <-> CoA + 3-Oxopalmitoyl-CoA  (cytosol)
   Genes: NP_415915.1 or NP_416728.1 or NP_416844.1 or NP_417321.2 or YP_026272.1
   KEGG R03991; MetaNetX MNXR95203

6. Decanoyl-CoA:acetyl-CoA C-acyltransferase, EC 2.3.1.16
   Acetyl-CoA + Decanoyl-CoA <-> CoA + 3-Oxododecanoyl-CoA  (cytosol)
   Genes: NP_415915.1 or NP_416728.1 or NP_416844.1 or NP_417321.2 or YP_026272.1
   KEGG R04742; MetaNetX MNXR95200

7. Hexanoyl-CoA:acetyl-CoA C-acyltransferase, EC 2.3.1.16
   Acetyl-CoA + Hexanoyl-CoA <-> CoA + 3-Oxooctanoyl-CoA  (cytosol)
   Genes: NP_415915.1 or NP_416728.1 or NP_416844.1 or NP_417321.2 or YP_026272.1
   KEGG R04747; MetaNetX MNXR109092

8. rxn03796, EC 2.3.1.16
   CoA + Benzoyl acetyl-CoA <-> H+ + Acetyl-CoA + Benzoyl-CoA  (cytosol)
   Genes: NP_415915.1 or NP_416728.1 or NP_416844.1 or NP_417321.2 or YP_026272.1
   KEGG R05506; MetaNetX MNXR109642

9. Acyl-CoA:acetyl-CoA C-acyltransferase, EC 2.3.1.16
   Acetyl-CoA + Acyl-CoA <-> CoA + 3-Oxoacyl-CoA  (cytosol)
   Genes: NP_415915.1 or NP_416728.1 or NP_416844.1 or NP_417321.2 or YP_026272.1
   KEGG R00391; MetaNetX MNXR100928

10. Lauroyl-CoA:acetyl-CoA C-acyltransferase, EC 2.3.1.16
   Acetyl-CoA + Lauroyl-CoA <-> CoA + 3-Oxotetradecanoyl-CoA  (cytosol)
   Genes: NP_415915.1 or NP_416728.1 or NP_416844.1 or NP_417321.2 or YP_026272.1
   KEGG R03858; MetaNetX MNXR95201

11. rxn07681, EC 2.3.1.16
   Acetyl-CoA + OPC6-CoA <-> CoA + 3-Oxo-OPC8-CoA  (cytosol)
   Genes: NP_415915.1 or NP_416728.1 or NP_416844.1 or NP_417321.2 or YP_026272.1
   KEGG R07891; MetaNetX MNXR111474

12. rxn07685, EC 2.3.1.16
   Acetyl-CoA + OPC4-CoA <-> CoA + 3-Oxo-OPC6-CoA  (cytosol)
   Genes: NP_415915.1 or NP_416728.1 or NP_416844.1 or NP_417321.2 or YP_026272.1
   KEGG R07895; MetaNetX MNXR111478

13. rxn07689, EC 2.3.1.16
   Acetyl-CoA + (+)-7-Isojasmonic acid CoA <-> CoA + 3-Oxo-OPC4-CoA  (cytosol)
   Genes: NP_415915.1 or NP_416728.1 or NP_416844.1 or NP_417321.2 or YP_026272.1
   KEGG R07899; MetaNetX MNXR111482

14. rxn07727, EC 2.3.1.16
   Acetyl-CoA + (4Z,7Z,10Z,13Z,16Z,19Z)-Docosahexaenoyl-CoA <-> CoA + (6Z,9Z,12Z,15Z,18Z,21Z)-3-Oxotetracosahexa-6,9,12,15,18,21-enoyl-CoA  (cytosol)
   Genes: NP_415915.1 or NP_416728.1 or NP_416844.1 or NP_417321.2 or YP_026272.1
   KEGG R07937; MetaNetX MNXR111520

15. rxn07743, EC 2.3.1.16
   Acetyl-CoA + (4Z,7Z,10Z,13Z,16Z)-Docosapentaenoyl-CoA <-> CoA + (6Z,9Z,12Z,15Z,18Z)-3-Oxotetracosapenta-6,9,12,15,18-enoyl-CoA  (cytosol)
   Genes: NP_415915.1 or NP_416728.1 or NP_416844.1 or NP_417321.2 or YP_026272.1
   KEGG R07953; MetaNetX MNXR111536

16. 7-methyl-3-oxo-6-octenoyl-CoA:acetyl-CoA C-acyltransferase, EC 2.3.1.16
   CoA + 7-Methyl-3-oxo-6-octenoyl-CoA <-> Acetyl-CoA + 5-Methylhex-4-enoyl-CoA  (cytosol)
   Genes: NP_415915.1 or NP_416728.1 or NP_416844.1 or NP_417321.2 or YP_026272.1
   KEGG R08091; MetaNetX MNXR111670

17. 3-methylcrotonyl-CoA:acetyl-CoA C-acyltransferase, EC 2.3.1.16
   CoA + 5-Methyl-3-oxo-4-hexenoyl-CoA <-> H+ + Acetyl-CoA + Dimethylacryloyl-CoA  (cytosol)
   Genes: NP_415915.1 or NP_416728.1 or NP_416844.1 or NP_417321.2 or YP_026272.1
   KEGG R08095; MetaNetX MNXR111674

18. acetyl-CoA C-acyltransferase, putative / 3-ketoacyl-CoA thiolase, putative, EC 2.3.1.16
   CoA + 3alpha,7alpha-Dihydroxy-5beta-24-oxocholestanoyl-CoA -> Propionyl-CoA + Chenodeoxyglycocholoyl-CoA  (cytosol)
   Genes: NP_415915.1 or NP_416728.1 or NP_416844.1 or NP_417321.2 or YP_026272.1

19. 3-ketoacyl-CoA thiolase, EC 2.3.1.16
   CoA + 3-Oxostearoyl-CoA -> H+ + Acetyl-CoA + Palmitoyl-CoA  (cytosol)
   Genes: NP_415915.1 or NP_416728.1 or NP_416844.1 or NP_417321.2 or YP_026272.1

Subsystem: ethylbenzene degradation (anaerobic)